A KEGG organism pathway
Organism: Limnospira fusiformis (Prokaryotes > Bacteria > Cyanobacteriota > Limnospira) (part 6 of 7)
Derived from the reference map by orthology, which does not show that the pathway is active here.

[Further reactions]
D-Fructose 6-phosphate <=> D-Fructose 1,6-bisphosphate. Diphosphate + D-Fructose 6-phosphate <=> Orthophosphate + D-Fructose 1,6-bisphosphate (R00764, EC 2.7.1.90). Catalysed by ATP-dependent phosphofructokinase / diphosphate-dependent phosphofructokinase: HFV01_14190, HFV01_20455.
D-Ribulose 5-phosphate <=> D-Ribulose. ATP + D-Ribulose <=> ADP + D-Ribulose 5-phosphate (R01526, EC 2.7.1.47). Catalysed by D-ribulokinase: HFV01_14195.
GTP <=> Guanosine 3'-diphosphate 5'-triphosphate. ATP + GTP <=> AMP + Guanosine 3'-diphosphate 5'-triphosphate (R00429, EC 2.7.6.5). Catalysed by GTP diphosphokinase / guanosine-3',5'-bis(diphosphate) 3'-diphosphatase: HFV01_19765.
Guanosine 3'-diphosphate 5'-triphosphate <=> Guanosine 3',5'-bis(diphosphate). Guanosine 3'-diphosphate 5'-triphosphate + H2O <=> Guanosine 3',5'-bis(diphosphate) + Orthophosphate (R03409, EC 3.6.1.11, 3.6.1.40). Catalysed by exopolyphosphatase / guanosine-5'-triphosphate,3'-diphosphate pyrophosphatase: HFV01_28495.
Guanosine 3',5'-bis(diphosphate) <=> GDP. Guanosine 3',5'-bis(diphosphate) + H2O <=> GDP + Diphosphate (R00336, EC 3.1.7.2). Catalysed by GTP diphosphokinase / guanosine-3',5'-bis(diphosphate) 3'-diphosphatase: HFV01_19765.
GDP <=> GTP. GTP + Pyruvate <=> GDP + Phosphoenolpyruvate (R00430, EC 2.7.1.40). Catalysed by pyruvate kinase: pyk.
GTP <=> 3',5'-Cyclic GMP. GTP <=> 3',5'-Cyclic GMP + Diphosphate (R00434, EC 4.6.1.1). Catalysed by adenylate cyclase: HFV01_02040, HFV01_04450, HFV01_06035, HFV01_06385, HFV01_10795, HFV01_11140, HFV01_12075, HFV01_13770, HFV01_13890, HFV01_14735, HFV01_15165, HFV01_19560, HFV01_22225, HFV01_24045, HFV01_25320, HFV01_26090, HFV01_29045, HFV01_30595.
Xanthosine 5'-phosphate <=> Xanthosine. Xanthosine 5'-phosphate + H2O <=> Xanthosine + Orthophosphate (R02719, EC 3.1.3.5). Catalysed by 5'/3'-nucleotidase: surE; 5'-nucleotidase / UDP-sugar diphosphatase: HFV01_23460.
dGTP <=> dGMP. dGTP + H2O <=> dGMP + Diphosphate (R01855, EC 3.6.1.-). Catalysed by XTP/dITP diphosphohydrolase: rdgB (HFV01_03600).
Deoxyguanosine <=> dGMP. dGMP + H2O <=> Deoxyguanosine + Orthophosphate (R01968, EC 3.1.3.5). Catalysed by 5'/3'-nucleotidase: surE; 5'-nucleotidase / UDP-sugar diphosphatase: HFV01_23460.
Tetrahydrofolate <=> 10-Formyltetrahydrofolate. 10-Formyltetrahydrofolate + H2O <=> Formate + Tetrahydrofolate (R00944, EC 3.5.1.10). Catalysed by formyltetrahydrofolate deformylase: purU (HFV01_16425).
Folinic acid <=> 5,10-Methenyltetrahydrofolate. ATP + Folinic acid + H+ <=> ADP + Orthophosphate + 5,10-Methenyltetrahydrofolate (R02301, EC 6.3.3.2). Catalysed by 5-formyltetrahydrofolate cyclo-ligase: HFV01_19385.
Tetrahydrofolate <=> 10-Formyltetrahydrofolate. L-Methionyl-tRNA + 10-Formyltetrahydrofolate <=> Tetrahydrofolate + N-Formylmethionyl-tRNA (R03940, EC 2.1.2.9). Catalysed by methionyl-tRNA formyltransferase: HFV01_19195.
Tetrahydrofolate <=> 5,10-Methenyltetrahydrofolate. 5'-Phosphoribosylglycinamide + 5,10-Methenyltetrahydrofolate + H2O <=> 5'-Phosphoribosyl-N-formylglycinamide + Tetrahydrofolate (R04326, EC 2.1.2.2). Catalysed by phosphoribosylglycinamide formyltransferase 1: HFV01_27105.
Thiosulfate <=> Sulfite. Thiosulfate + Cyanide ion <=> Sulfite + Thiocyanate (R01931, EC 2.8.1.1). Catalysed by thiosulfate/3-mercaptopyruvate sulfurtransferase: HFV01_03080.
Sulfate <=> Adenylyl sulfate. ADP + Sulfate <=> Orthophosphate + Adenylyl sulfate (R00530, EC 2.7.7.5). Catalysed by sulfate adenylyltransferase (ADP) / ATP adenylyltransferase: HFV01_16645.
Adenylyl sulfate <=> P1,P4-Bis(5'-adenosyl)tetraphosphate. Adenylyl sulfate + ATP <=> Sulfate + P1,P4-Bis(5'-adenosyl)tetraphosphate (R01618, EC 2.7.7.53). Catalysed by sulfate adenylyltransferase (ADP) / ATP adenylyltransferase: HFV01_16645.
Adenosine <=> Adenine. Adenosine + Orthophosphate <=> Adenine + alpha-D-Ribose 1-phosphate (R01561, EC 2.4.2.1). Catalysed by purine-nucleoside/S-methyl-5'-thioadenosine phosphorylase / adenosine deaminase: pgeF.
AMP <=> Adenine. AMP + Diphosphate <=> Adenine + 5-Phospho-alpha-D-ribose 1-diphosphate (R00190, EC 2.4.2.7). Catalysed by adenine phosphoribosyltransferase: HFV01_19165.
P1,P4-Bis(5'-adenosyl)tetraphosphate <=> ADP. ADP + ATP <=> Orthophosphate + P1,P4-Bis(5'-adenosyl)tetraphosphate (R00126, EC 2.7.7.53). Catalysed by sulfate adenylyltransferase (ADP) / ATP adenylyltransferase: HFV01_16645.
ATP <=> 3',5'-Cyclic AMP. ATP <=> 3',5'-Cyclic AMP + Diphosphate (R00089, EC 4.6.1.1). Catalysed by adenylate cyclase: HFV01_02040, HFV01_04450, HFV01_06035, HFV01_06385, HFV01_10795, HFV01_11140, HFV01_12075, HFV01_13770, HFV01_13890, HFV01_14735, HFV01_15165, HFV01_19560, HFV01_22225, HFV01_24045, HFV01_25320, HFV01_26090, HFV01_29045, HFV01_30595.
dATP <=> dADP. dATP + Pyruvate <=> dADP + Phosphoenolpyruvate (R01138, EC 2.7.1.40). Catalysed by pyruvate kinase: pyk.
dADP <=> dAMP. ATP + dAMP <=> ADP + dADP (R01547, EC 2.7.4.3). Catalysed by adenylate kinase: HFV01_22480.
dAMP <=> Deoxyadenosine. dAMP + H2O <=> Deoxyadenosine + Orthophosphate (R02088, EC 3.1.3.5). Catalysed by 5'/3'-nucleotidase: surE; 5'-nucleotidase / UDP-sugar diphosphatase: HFV01_23460.
S-Sulfanylglutathione <=> Sulfite. S-Sulfanylglutathione + Oxygen + H2O <=> Glutathione + Sulfite (R08678, EC 1.13.11.18). Catalysed by sulfur dioxygenase: HFV01_21205.
Cob(I)yrinate a,c diamide <=> Adenosyl cobyrinate a,c diamide. Cob(I)yrinate a,c diamide + ATP <=> Adenosyl cobyrinate a,c diamide + Triphosphate (R05220, EC 2.5.1.17). Catalysed by cob(I)alamin adenosyltransferase: cobO.
Phytyl diphosphate <=> Geranylgeranyl diphosphate. Geranylgeranyl diphosphate + 3 H+ + 3 NADPH <=> Phytyl diphosphate + 3 NADP+ (R02063, EC 1.3.1.83). Catalysed by geranylgeranyl diphosphate/geranylgeranyl-bacteriochlorophyllide a reductase: chlP (HFV01_21020).
1-(5'-Phosphoribosyl)-5-amino-4-imidazolecarboxamide <=> 5-Amino-4-imidazolecarboxyamide. 1-(5'-Phosphoribosyl)-5-amino-4-imidazolecarboxamide + Diphosphate <=> 5-Amino-4-imidazolecarboxyamide + 5-Phospho-alpha-D-ribose 1-diphosphate (R04378, EC 2.4.2.7). Catalysed by adenine phosphoribosyltransferase: HFV01_19165.
Hypoxanthine <=> Adenine. Adenine + H2O <=> Hypoxanthine + Ammonia (R01244, EC 3.5.4.2). Catalysed by adenine deaminase: HFV01_17625.
Dimethylallyl diphosphate <=> tRNA containing 6-isopentenyladenosine. Dimethylallyl diphosphate + tRNA adenine <=> Diphosphate + tRNA containing 6-isopentenyladenosine (R01122, EC 2.5.1.75). Catalysed by tRNA dimethylallyltransferase: miaA (HFV01_02670).
3-Methyl-2-oxobutanoic acid <=> L-Valine. L-Valine + Pyruvate <=> 3-Methyl-2-oxobutanoic acid + L-Alanine (R01215, EC 2.6.1.66). Catalysed by valine--pyruvate aminotransferase: HFV01_01830.
2-Oxobutanoate <=> Propanoyl-CoA. 2-Oxobutanoate + CoA <=> Propanoyl-CoA + Formate (R06987, EC 2.3.1.54). Catalysed by formate C-acetyltransferase: pflB.
D-Fructose <=> D-Fructose 6-phosphate. ATP + D-Fructose <=> ADP + D-Fructose 6-phosphate (R00760, EC 2.7.1.4). Catalysed by fructokinase: HFV01_14750.
D-Fructose 1-phosphate <=> Glycerone phosphate. D-Fructose 1-phosphate <=> Glycerone phosphate + D-Glyceraldehyde (R02568, EC 4.1.2.13). Catalysed by fructose-bisphosphate aldolase, class II: fba, HFV01_13360.
beta-D-Glucose <=> beta-D-Glucose 6-phosphate. ATP + beta-D-Glucose <=> ADP + beta-D-Glucose 6-phosphate (R01600, EC 2.7.1.2). Catalysed by glucokinase: HFV01_04940; glucokinase: HFV01_01210, HFV01_18895.
CTP <=> CMP. CTP + H2O <=> CMP + Diphosphate (R00515, EC 3.6.1.-). Catalysed by nucleoside triphosphate pyrophosphatase: HFV01_23290.
CMP <=> Cytidine. CMP + H2O <=> Cytidine + Orthophosphate (R00511, EC 3.1.3.5). Catalysed by 5'/3'-nucleotidase: surE; 5'-nucleotidase / UDP-sugar diphosphatase: HFV01_23460.
Uracil <=> Cytosine. Cytosine + H2O <=> Uracil + Ammonia (R00974, EC 3.5.4.1). Catalysed by cytosine/creatinine deaminase: HFV01_18685.
CMP <=> Cytidine. ATP + Cytidine <=> ADP + CMP (R00513, EC 2.7.1.48). Catalysed by uridine kinase: HFV01_29485.
CMP <=> Cytidine. UTP + Cytidine <=> UDP + CMP (R00516). Catalysed by uridine kinase: HFV01_29485.
CMP <=> Cytidine. GTP + Cytidine <=> GDP + CMP (R00517, EC 2.7.1.48). Catalysed by uridine kinase: HFV01_29485.
CMP <=> Cytidine. dATP + Cytidine <=> dADP + CMP (R01548). Catalysed by uridine kinase: HFV01_29485.
CMP <=> Cytidine. dGTP + Cytidine <=> dGDP + CMP (R02091). Catalysed by uridine kinase: HFV01_29485.
CMP <=> Cytidine. dCTP + Cytidine <=> dCDP + CMP (R02371). Catalysed by uridine kinase: HFV01_29485.
CMP <=> Cytidine. dUTP + Cytidine <=> dUDP + CMP (R02372). Catalysed by uridine kinase: HFV01_29485.
CDP <=> CMP. ATP + CMP <=> ADP + CDP (R00512, EC 2.7.4.25). Catalysed by pantoate ligase / CMP/dCMP kinase: HFV01_10835.
dUDP <=> dUMP. ATP + dUMP <=> ADP + dUDP (R02098, EC 2.7.4.9). Catalysed by dTMP kinase: HFV01_10290.
dUMP <=> dCMP. dCMP + H2O <=> dUMP + Ammonia (R01663, EC 3.5.4.12). Catalysed by dCMP deaminase: HFV01_25575.
L-Serine <=> 5,10-Methylenetetrahydromethanopterin. L-Serine + 5,6,7,8-Tetrahydromethanopterin <=> 5,10-Methylenetetrahydromethanopterin + Glycine + H2O (R09099, EC 2.1.2.1). Catalysed by glycine hydroxymethyltransferase: HFV01_06625, HFV01_13365.
Uroporphyrinogen I <=> Coproporphyrinogen I. Uroporphyrinogen I <=> Coproporphyrinogen I + 4 CO2 (R04972, EC 4.1.1.37). Catalysed by uroporphyrinogen decarboxylase: HFV01_00220.
Protoporphyrin <=> Magnesium protoporphyrin. ATP + Protoporphyrin + Magnesium cation + H2O <=> ADP + Orthophosphate + Magnesium protoporphyrin + 2 H+ (R03877, EC 6.6.1.1). Catalysed by magnesium chelatase subunit H: HFV01_20260; magnesium chelatase subunit D: bchD (HFV01_07965); magnesium chelatase subunit I: bchI (HFV01_28020).
Magnesium protoporphyrin <=> Magnesium protoporphyrin monomethyl ester. S-Adenosyl-L-methionine + Magnesium protoporphyrin <=> S-Adenosyl-L-homocysteine + Magnesium protoporphyrin monomethyl ester (R04237, EC 2.1.1.11). Catalysed by magnesium-protoporphyrin O-methyltransferase: HFV01_10875.
Links NADPH + Magnesium protoporphyrin monomethyl ester and NADP+ + Divinylprotochlorophyllide. Magnesium protoporphyrin monomethyl ester + 3 NADPH + 3 H+ + 3 Oxygen <=> Divinylprotochlorophyllide + 3 NADP+ + 5 H2O (R10068, EC 1.14.13.81). Catalysed by magnesium-protoporphyrin IX monomethyl ester (oxidative) cyclase: acsF (HFV01_07170).
Protochlorophyllide <=> Chlorophyllide. Chlorophyllide + NADP+ <=> Protochlorophyllide + NADPH + H+ (R03845, EC 1.3.1.33). Catalysed by protochlorophyllide reductase: HFV01_12535.
Chlorophyllide <=> Chlorophyll a. Chlorophyllide + Phytyl diphosphate <=> Chlorophyll a + Diphosphate (R06284, EC 2.5.1.62). Catalysed by chlorophyll/bacteriochlorophyll a synthase: chlG (HFV01_12050).
Protochlorophyllide <=> Chlorophyllide. Chlorophyllide + Oxidized ferredoxin + 2 ADP + 2 Orthophosphate <=> Protochlorophyllide + Reduced ferredoxin + 2 ATP + 2 H2O (R06282, EC 1.3.7.7). Catalysed by light-independent protochlorophyllide reductase subunit L: HFV01_06210; light-independent protochlorophyllide reductase subunit N: HFV01_06200; light-independent protochlorophyllide reductase subunit B: HFV01_01315.
Divinylprotochlorophyllide <=> Protochlorophyllide. Protochlorophyllide + 2 Oxidized ferredoxin <=> Divinylprotochlorophyllide + 2 Reduced ferredoxin + 2 H+ (R11519, EC 1.3.7.13). Catalysed by 3,8-divinyl protochlorophyllide a 8-vinyl-reductase (ferredoxin): HFV01_07105.
Heme <=> Heme O. Heme + H2O + trans,trans-Farnesyl diphosphate <=> Heme O + Diphosphate (R07411, EC 2.5.1.141). Catalysed by heme o synthase: HFV01_09535.
Heme O <=> Heme A. Heme O + H2O + 2 Acceptor <=> Heme A + 2 Reduced acceptor (R07412, EC 1.17.99.9). Catalysed by heme a synthase: HFV01_09530.
Heme <=> Biliverdin. Heme + 6 Reduced ferredoxin + 3 Oxygen + 6 H+ <=> Biliverdin + Fe2+ + CO + 6 Oxidized ferredoxin + 3 H2O (R11579, EC 1.14.15.20). Catalysed by heme oxygenase (biliverdin-producing, ferredoxin): HFV01_25285.
Hydroxyproline <=> L-1-Pyrroline-3-hydroxy-5-carboxylate. Hydroxyproline + NAD+ <=> L-1-Pyrroline-3-hydroxy-5-carboxylate + NADH + H+ (R03291, EC 1.5.1.2). Catalysed by pyrroline-5-carboxylate reductase: proC.
Hydroxyproline <=> L-1-Pyrroline-3-hydroxy-5-carboxylate. Hydroxyproline + NADP+ <=> L-1-Pyrroline-3-hydroxy-5-carboxylate + NADPH + H+ (R03293, EC 1.5.1.2). Catalysed by pyrroline-5-carboxylate reductase: proC.
alpha-D-Ribose 1-phosphate <=> D-Ribose 5-phosphate (R01057, EC 5.4.2.2). Catalysed by phosphoglucomutase: pgm.
UMP <=> UTP. UTP + H2O <=> UMP + Diphosphate (R00662, EC 3.6.1.-). Catalysed by nucleoside triphosphate pyrophosphatase: HFV01_23290.
UMP <=> Uridine. UMP + H2O <=> Uridine + Orthophosphate (R00963, EC 3.1.3.5). Catalysed by 5'/3'-nucleotidase: surE; 5'-nucleotidase / UDP-sugar diphosphatase: HFV01_23460.
UMP <=> Uracil. UMP + Diphosphate <=> Uracil + 5-Phospho-alpha-D-ribose 1-diphosphate (R00966, EC 2.4.2.9). Catalysed by uracil phosphoribosyltransferase: upp (HFV01_18750); pyrimidine operon attenuation protein / uracil phosphoribosyltransferase: pyrR (HFV01_02550).
UMP <=> Uridine. UTP + Uridine <=> UDP + UMP (R00967). Catalysed by uridine kinase: HFV01_29485.
UMP <=> Uridine. GTP + Uridine <=> GDP + UMP (R00968, EC 2.7.1.48). Catalysed by uridine kinase: HFV01_29485.
UMP <=> Uridine. ITP + Uridine <=> IDP + UMP (R00970). Catalysed by uridine kinase: HFV01_29485.
UMP <=> Uridine. dGTP + Uridine <=> dGDP + UMP (R01880). Catalysed by uridine kinase: HFV01_29485.
UMP <=> Uridine. dTTP + Uridine <=> dTDP + UMP (R02097). Catalysed by uridine kinase: HFV01_29485.
UMP <=> Uridine. dCTP + Uridine <=> dCDP + UMP (R02327). Catalysed by uridine kinase: HFV01_29485.
UMP <=> Uridine. dUTP + Uridine <=> dUDP + UMP (R02332). Catalysed by uridine kinase: HFV01_29485.
Thiamin diphosphate <=> Thiamin monophosphate. Thiamin diphosphate + H2O <=> Thiamin monophosphate + Orthophosphate (R00615, EC 3.6.1.-). Catalysed by ribosome biogenesis GTPase / thiamine phosphate phosphatase: rsgA.
Thiamin diphosphate <=> Thiamin triphosphate. Thiamin diphosphate + ADP <=> Thiamin triphosphate + AMP (R11319, EC 2.7.4.3). Catalysed by adenylate kinase: HFV01_22480.
Inositol 1-phosphate <=> myo-Inositol. Inositol 1-phosphate + H2O <=> myo-Inositol + Orthophosphate (R01185, EC 3.1.3.25). Catalysed by myo-inositol-1(or 4)-monophosphatase: HFV01_23485.
2-Polyprenyl-6-methoxyphenol <=> 2-Polyprenyl-6-methoxy-1,4-benzoquinone. 2-Polyprenyl-6-methoxyphenol + Oxygen <=> 2-Polyprenyl-6-methoxy-1,4-benzoquinone + H2O (R08773, EC 1.14.13.-). Catalysed by 2-octaprenyl-6-methoxyphenol hydroxylase: HFV01_28580.
Links Ubiquinol and Ubiquinone. 2 Ubiquinol + Oxygen + 4 H+ <=> 2 Ubiquinone + 2 H2O + 4 H+ (R11325, EC 7.1.1.7). Catalysed by cytochrome bd ubiquinol oxidase subunit I: HFV01_28395; cytochrome bd ubiquinol oxidase subunit II: cydB (HFV01_28390).
L-Aspartate 4-semialdehyde <=> L-Homocysteine. Hydrogen sulfide + L-Aspartate 4-semialdehyde + 2 Reduced ferredoxin + 2 H+ <=> L-Homocysteine + H2O + 2 Oxidized ferredoxin (R12505, EC 2.8.1.16). Catalysed by L-aspartate semialdehyde sulfurtransferase: HFV01_11580; L-aspartate semialdehyde sulfurtransferase ferredoxin: HFV01_04895.
meso-2,6-Diaminoheptanedioate <=> UDP-N-acetylmuramoyl-L-alanyl-gamma-D-glutamyl-meso-2,6-diaminopimelate. ATP + UDP-N-acetylmuramoyl-L-alanyl-D-glutamate + meso-2,6-Diaminoheptanedioate <=> ADP + Orthophosphate + UDP-N-acetylmuramoyl-L-alanyl-gamma-D-glutamyl-meso-2,6-diaminopimelate (R02788, EC 6.3.2.13). Catalysed by UDP-N-acetylmuramoyl-L-alanyl-D-glutamate--2,6-diaminopimelate ligase: HFV01_10165.
UDP-N-acetylmuramoyl-L-alanyl-gamma-D-glutamyl-meso-2,6-diaminopimelate <=> UDP-N-acetylmuramoyl-L-alanyl-D-glutamyl-6-carboxy-L-lysyl-D-alanyl-D-alanine. ATP + UDP-N-acetylmuramoyl-L-alanyl-gamma-D-glutamyl-meso-2,6-diaminopimelate + D-Alanyl-D-alanine <=> ADP + Orthophosphate + UDP-N-acetylmuramoyl-L-alanyl-D-glutamyl-6-carboxy-L-lysyl-D-alanyl-D-alanine (R04617, EC 6.3.2.10). Catalysed by UDP-N-acetylmuramoyl-tripeptide--D-alanyl-D-alanine ligase: HFV01_12365.
UDP-N-acetylmuramoyl-L-alanyl-D-glutamyl-6-carboxy-L-lysyl-D-alanyl-D-alanine <=> Undecaprenyl-diphospho-N-acetylmuramoyl-L-alanyl-D-glutamyl-meso-2,6-diaminopimeloyl-D-alanyl-D-alanine. UDP-N-acetylmuramoyl-L-alanyl-D-glutamyl-6-carboxy-L-lysyl-D-alanyl-D-alanine + di-trans,poly-cis-Undecaprenyl phosphate <=> UMP + Undecaprenyl-diphospho-N-acetylmuramoyl-L-alanyl-D-glutamyl-meso-2,6-diaminopimeloyl-D-alanyl-D-alanine (R05630, EC 2.7.8.13). Catalysed by phospho-N-acetylmuramoyl-pentapeptide-transferase: HFV01_00200.
Undecaprenyl-diphospho-N-acetylmuramoyl-L-alanyl-D-glutamyl-meso-2,6-diaminopimeloyl-D-alanyl-D-alanine <=> Undecaprenyl-diphospho-N-acetylmuramoyl-(N-acetylglucosamine)-L-alanyl-D-glutamyl-meso-2,6-diaminopimeloyl-D-alanyl-D-alanine. Undecaprenyl-diphospho-N-acetylmuramoyl-L-alanyl-D-glutamyl-meso-2,6-diaminopimeloyl-D-alanyl-D-alanine + UDP-N-acetyl-alpha-D-glucosamine <=> Undecaprenyl-diphospho-N-acetylmuramoyl-(N-acetylglucosamine)-L-alanyl-D-glutamyl-meso-2,6-diaminopimeloyl-D-alanyl-D-alanine + UDP (R05032, EC 2.4.1.227). Catalysed by UDP-N-acetylglucosamine--N-acetylmuramyl-(pentapeptide) pyrophosphoryl-undecaprenol N-acetylglucosamine transferase: murG (HFV01_08775).
Sucrose <=> D-Glucose 1-phosphate. Sucrose + Orthophosphate <=> D-Fructose + D-Glucose 1-phosphate (R00803, EC 2.4.1.7). Catalysed by sucrose phosphorylase: HFV01_22980.
UDP-glucose <=> Sucrose. UDP-glucose + D-Fructose <=> UDP + Sucrose (R00806, EC 2.4.1.13). Catalysed by sucrose synthase: HFV01_09090.
Cellobiose <=> D-Glucose. Cellobiose + H2O <=> 2 D-Glucose (R00306, EC 3.2.1.21). Catalysed by beta-glucosidase: HFV01_28850.
Cellulose <=> Cellodextrin. Cellulose + H2O <=> Cellulose + Cellodextrin (R11307, EC 3.2.1.4). Catalysed by endoglucanase: HFV01_22690.
Cellodextrin <=> Cellobiose. Cellodextrin + (n-2) H2O <=> (n-2) D-Glucose + Cellobiose (R02887, EC 3.2.1.21). Catalysed by beta-glucosidase: HFV01_28850.
Cellodextrin <=> Cellobiose (R11308, EC 3.2.1.4). Catalysed by endoglucanase: HFV01_22690.
beta-D-Glucoside <=> D-Glucose. beta-D-Glucoside + H2O <=> D-Glucose + ROH (R03527, EC 3.2.1.21). Catalysed by beta-glucosidase: HFV01_28850.
D-Glucuronolactone <=> D-Glucarate. D-Glucuronolactone + NAD+ + 2 H2O <=> D-Glucarate + NADH + H+ (R02957, EC 1.2.1.3). Catalysed by aldehyde dehydrogenase (NAD+): HFV01_30410.
Indole-3-acetaldehyde <=> Indole-3-acetate. Indole-3-acetaldehyde + NAD+ + H2O <=> Indole-3-acetate + NADH + H+ (R02678, EC 1.2.1.3). Catalysed by aldehyde dehydrogenase (NAD+): HFV01_30410.
Formylanthranilate <=> Anthranilate. Formylanthranilate + H2O <=> Formate + Anthranilate (R00988, EC 3.5.1.9). Catalysed by arylformamidase: HFV01_28200.
Nicotinate D-ribonucleotide <=> Nicotinate. Nicotinate D-ribonucleotide + Diphosphate + ADP + Orthophosphate <=> Nicotinate + 5-Phospho-alpha-D-ribose 1-diphosphate + ATP + H2O + H+ (R01724, EC 6.3.4.21). Catalysed by nicotinate phosphoribosyltransferase: HFV01_10220.
Nicotinate D-ribonucleotide <=> Nicotinate D-ribonucleoside. Nicotinate D-ribonucleotide + H2O <=> Nicotinate D-ribonucleoside + Orthophosphate (R03346, EC 3.1.3.5). Catalysed by 5'/3'-nucleotidase: surE; 5'-nucleotidase / UDP-sugar diphosphatase: HFV01_23460.
NAD+ <=> NADP+. ATP + NAD+ <=> ADP + NADP+ (R00104, EC 2.7.1.23). Catalysed by NAD+ kinase: HFV01_10565, HFV01_12080.
NAD+ <=> NADP+. NADPH + NAD+ + H+ <=> NADP+ + NADH + H+ (R13176, EC 7.1.1.1). Catalysed by proton-translocating NAD(P)+ transhydrogenase subunit alpha: HFV01_26005, HFV01_26010; proton-translocating NAD(P)+ transhydrogenase subunit beta: HFV01_26015.
dGDP <=> dGTP. dGTP + Pyruvate <=> dGDP + Phosphoenolpyruvate (R01858, EC 2.7.1.40). Catalysed by pyruvate kinase: pyk.
dGDP <=> dGMP. ATP + dGMP <=> ADP + dGDP (R02090, EC 2.7.4.8). Catalysed by guanylate kinase: gmk.
dCDP <=> dCMP. ATP + dCMP <=> ADP + dCDP (R01665, EC 2.7.4.25). Catalysed by pantoate ligase / CMP/dCMP kinase: HFV01_10835.
2-(alpha-D-Mannosyl)-3-phosphoglycerate <=> 2-O-(alpha-D-Mannosyl)-D-glycerate. 2-(alpha-D-Mannosyl)-3-phosphoglycerate + H2O <=> 2-O-(alpha-D-Mannosyl)-D-glycerate + Orthophosphate (R05790, EC 3.1.3.70). Catalysed by mannosyl-3-phosphoglycerate phosphatase: HFV01_17760.
L-Alanine <=> Pyruvate. L-Alanine + NAD+ + H2O <=> Pyruvate + Ammonia + NADH + H+ (R00396, EC 1.4.1.1). Catalysed by alanine dehydrogenase: ald (HFV01_12100).
L-Alanine <=> D-Alanine (R00401, EC 5.1.1.1). Catalysed by alanine racemase: HFV01_24135.
Indole <=> L-Tryptophan. L-Serine + Indole <=> L-Tryptophan + H2O (R00674, EC 4.2.1.20). Catalysed by tryptophan synthase alpha chain: trpA; tryptophan synthase beta chain: trpB.
Pyridoxal phosphate <=> Pyridoxamine phosphate. Pyridoxamine phosphate + H2O + Oxygen <=> Pyridoxal phosphate + Ammonia + Hydrogen peroxide (R00277, EC 1.4.3.5). Catalysed by pyridoxamine 5'-phosphate oxidase: HFV01_20995.
O-Phospho-L-serine <=> L-Cysteine. O-Phospho-L-serine + Hydrogen sulfide <=> L-Cysteine + Orthophosphate (R07274, EC 2.5.1.47). Catalysed by cysteine synthase: cysK, HFV01_15920.
dTTP <=> dTMP. dTTP + H2O <=> dTMP + Diphosphate (R11323, EC 3.6.1.-). Catalysed by nucleoside triphosphate pyrophosphatase: HFV01_23290.
Thymidine <=> dTMP. dTMP + H2O <=> Thymidine + Orthophosphate (R01569, EC 3.1.3.5). Catalysed by 5'/3'-nucleotidase: surE; 5'-nucleotidase / UDP-sugar diphosphatase: HFV01_23460.
7,8-Diaminononanoate <=> 8-Amino-7-(carboxyamino)nonanoate. 7,8-Diaminononanoate + CO2 <=> 8-Amino-7-(carboxyamino)nonanoate (R12933, EC 6.3.3.3). Catalysed by dethiobiotin synthetase: bioD.
Biotin <=> Biotinyl-5'-AMP. ATP + Biotin <=> Diphosphate + Biotinyl-5'-AMP (R01074, EC 6.3.4.15). Catalysed by BirA family transcriptional regulator, biotin operon repressor / biotin---[acetyl-CoA-carboxylase] ligase: HFV01_14650.
Biotinyl-5'-AMP <=> Holo-[carboxylase]. Biotinyl-5'-AMP + Apo-[carboxylase] <=> AMP + Holo-[carboxylase] (R05145, EC 6.3.4.15). Catalysed by BirA family transcriptional regulator, biotin operon repressor / biotin---[acetyl-CoA-carboxylase] ligase: HFV01_14650.
Urea <=> HCO3-. Urea + 2 H2O <=> HCO3- + 2 Ammonia (R13420, EC 3.5.1.5). Catalysed by urease subunit alpha: ureC (HFV01_15425); urease subunit beta: HFV01_15420; urease subunit gamma: ureA (HFV01_15415).
Starch <=> Dextrin. Starch <=> Dextrin + Maltose (R02112, EC 3.2.1.1, 3.2.1.133). Catalysed by alpha-amylase: HFV01_24900; cyclomaltodextrinase / maltogenic alpha-amylase / neopullulanase: HFV01_16015; maltose alpha-D-glucosyltransferase / alpha-amylase: treS (HFV01_06575).
Cyclomaltodextrin <=> Maltodextrin. Cyclomaltodextrin + H2O <=> Maltodextrin (R03122, EC 3.2.1.54). Catalysed by cyclomaltodextrinase / maltogenic alpha-amylase / neopullulanase: HFV01_16015.
Maltodextrin <=> Maltose. Maltodextrin + H2O <=> Maltose (R11262, EC 3.2.1.1, 3.2.1.133). Catalysed by alpha-amylase: HFV01_24900; cyclomaltodextrinase / maltogenic alpha-amylase / neopullulanase: HFV01_16015; maltose alpha-D-glucosyltransferase / alpha-amylase: treS.
Maltose <=> alpha,alpha-Trehalose (R01557, EC 5.4.99.16). Catalysed by maltose alpha-D-glucosyltransferase / alpha-amylase: treS.
Maltose <=> D-Glucose. Amylose + n D-Glucose <=> n Maltose (R05196, EC 2.4.1.25). Catalysed by 4-alpha-glucanotransferase: malQ.
4a-Hydroxytetrahydrobiopterin <=> Dihydrobiopterin. 4a-Hydroxytetrahydrobiopterin <=> Dihydrobiopterin + H2O (R04734, EC 4.2.1.96). Catalysed by 4a-hydroxytetrahydrobiopterin dehydratase: HFV01_19230.
L-Ornithine <=> L-Proline. L-Ornithine <=> L-Proline + Ammonia (R00671, EC 4.3.1.12). Catalysed by arginine dihydrolase / ornithine cyclodeaminase: HFV01_01950.
Naringenin <=> Naringenin 7-O-beta-D-glucoside. Naringenin 7-O-beta-D-glucoside + H2O <=> Naringenin + beta-D-Glucose (R13081, EC 3.2.1.21). Catalysed by beta-glucosidase: HFV01_28850.
(S)-4-Hydroxymandelonitrile <=> Dhurrin. Dhurrin + H2O <=> (S)-4-Hydroxymandelonitrile + beta-D-Glucose (R10035, EC 3.2.1.21). Catalysed by beta-glucosidase: HFV01_28850.
Sphinganine <=> Sphinganine 1-phosphate. ATP + Sphinganine <=> ADP + Sphinganine 1-phosphate (R02976, EC 2.7.1.91). Catalysed by sphingosine kinase: HFV01_16505.
N-Acylsphingosine <=> Glucosylceramide. Glucosylceramide + H2O <=> D-Glucose + N-Acylsphingosine (R01498, EC 3.2.1.45). Catalysed by non-lysosomal glucosylceramidase: HFV01_17240.
Reduced FMN <=> Prenylated FMNH2. Dimethylallyl phosphate + Reduced FMN <=> Prenylated FMNH2 + Orthophosphate (R11225, EC 2.5.1.129). Catalysed by flavin prenyltransferase: HFV01_08100.
S-(Hydroxymethyl)glutathione <=> S-Formylglutathione. S-(Hydroxymethyl)glutathione + NAD+ <=> S-Formylglutathione + NADH + H+ (R06983, EC 1.1.1.284). Catalysed by S-(hydroxymethyl)glutathione dehydrogenase / alcohol dehydrogenase: HFV01_14045.
D-Galacturonate <=> D-Galactaro-1,5-lactone. D-Galacturonate + NAD+ <=> D-Galactaro-1,5-lactone + NADH + H+ (R10841, EC 1.1.1.203). Catalysed by uronate dehydrogenase: HFV01_22245.
Molybdoenzyme molybdenum cofactor <=> Guanylyl molybdenum cofactor. Molybdoenzyme molybdenum cofactor + GTP <=> Guanylyl molybdenum cofactor + Diphosphate (R11581, EC 2.7.7.77). Catalysed by molybdenum cofactor guanylyltransferase: HFV01_25460.
5-Oxoproline <=> L-Glutamate. ATP + 5-Oxoproline + 2 H2O <=> ADP + Orthophosphate + L-Glutamate (R00251, EC 3.5.2.9). Catalysed by 5-oxoprolinase (ATP-hydrolysing): HFV01_25060.
Propanoate <=> Propanoyl-CoA. ATP + Propanoate + CoA <=> AMP + Diphosphate + Propanoyl-CoA (R00925, EC 6.2.1.1). Catalysed by acetyl-CoA synthetase: acs.
Propanoate <=> Propanoyl phosphate. ATP + Propanoate <=> ADP + Propanoyl phosphate (R01353, EC 2.7.2.1). Catalysed by acetate kinase: HFV01_04925.
D-Tagatose 6-phosphate <=> D-Tagatose 1,6-bisphosphate. D-Tagatose 6-phosphate + ATP <=> D-Tagatose 1,6-bisphosphate + ADP (R03236, EC 2.7.1.11). Catalysed by ATP-dependent phosphofructokinase / diphosphate-dependent phosphofructokinase: HFV01_14190, HFV01_20455.
myo-Inositol 4-phosphate <=> myo-Inositol. myo-Inositol 4-phosphate + H2O <=> myo-Inositol + Orthophosphate (R01186, EC 3.1.3.25). Catalysed by myo-inositol-1(or 4)-monophosphatase: HFV01_23485.
4-Aminobutyraldehyde <=> 4-Aminobutanoate. 4-Aminobutyraldehyde + NADP+ + H2O <=> 4-Aminobutanoate + NADPH + H+ (R01986, EC 1.2.1.3). Catalysed by aldehyde dehydrogenase (NAD+): HFV01_30410.
4-Aminobutyraldehyde <=> 4-Aminobutanoate. 4-Aminobutyraldehyde + NAD+ + H2O <=> 4-Aminobutanoate + NADH + H+ (R02549, EC 1.2.1.3). Catalysed by aldehyde dehydrogenase (NAD+): HFV01_30410.
N1-(3-Aminopropyl)agmatine <=> Spermidine. N1-(3-Aminopropyl)agmatine + H2O <=> Spermidine + Urea (R10347, EC 3.5.3.24). Catalysed by N1-aminopropylagmatine ureohydrolase: speB.
5-Hydroxy-N-formylkynurenine <=> 5-Hydroxykynurenine. 5-Hydroxy-N-formylkynurenine + H2O <=> 5-Hydroxykynurenine + Formate (R04911, EC 3.5.1.9). Catalysed by arylformamidase: HFV01_28200.
3,4-Dihydroxymandelaldehyde <=> 3,4-Dihydroxyphenylethyleneglycol. 3,4-Dihydroxyphenylethyleneglycol + NAD+ <=> 3,4-Dihydroxymandelaldehyde + NADH + H+ (R04880, EC 1.1.1.1). Catalysed by S-(hydroxymethyl)glutathione dehydrogenase / alcohol dehydrogenase: HFV01_14045; acetaldehyde dehydrogenase / alcohol dehydrogenase: adhE.
Creatinine <=> Creatine. Creatinine + H2O <=> Creatine (R01884, EC 3.5.2.10). Catalysed by creatinine amidohydrolase: HFV01_03295, HFV01_08015.
Creatinine <=> N-Methylhydantoin. Creatinine + H2O <=> N-Methylhydantoin + Ammonia (R02922, EC 3.5.4.21). Catalysed by cytosine/creatinine deaminase: HFV01_18685.
L-Glutamate 5-semialdehyde <=> L-Glutamate. L-Glutamate 5-semialdehyde + NAD+ + H2O <=> L-Glutamate + NADH + H+ (R00245, EC 1.2.1.88). Catalysed by RHH-type transcriptional regulator, proline utilization regulon repressor / proline dehydrogenase / delta 1-pyrroline-5-carboxylate dehydrogenase: pruA.
3'-Phosphoadenylyl sulfate <=> Adenylyl sulfate. 3'-Phosphoadenylyl sulfate + H2O <=> Adenylyl sulfate + Orthophosphate (R00508, EC 3.1.3.7). Catalysed by 3'(2'), 5'-bisphosphate nucleotidase: HFV01_07500.

Name of this pathway: Metabolic pathways - Limnospira fusiformis
KEGG pathway lfs01100
